One subsystem of AGORA 1.03 Prevotella loescheii DSM 19665 = JCM 12249 = ATCC 15930, a genome-scale metabolic model of Prevotella loescheii DSM 19665 = JCM 12249 = ATCC 15930: 8 reactions and 11 genes.

1. D-Fructose 1-Phosphate D-Glyceraldehyde-3-Phosphate-Lyase, EC 4.1.2.13
   D-Fructose 1-phosphate <-> Dihydroxyacetone phosphate + D-Glyceraldehyde  (cytosol)
   Genes: g.29664.CDS.1307

2. GDP-L-Fucose Synthase, EC 1.1.1.271
   GDP-4-dehydro-6-deoxy-alpha-D-mannose(2-) + proton + Nicotinamide adenine dinucleotide phosphate - reduced -> GDP-L-fucose(2-) + Nicotinamide adenine dinucleotide phosphate  (cytosol)
   Genes: g.29664.CDS.2122

3. Hexokinase (D-Mannose:ATP), EC 2.7.1.1, 2.7.1.7
   ATP + D-Mannose -> ADP + proton + D-Mannose 6-phosphate  (cytosol)

4. Mannose-6-Phosphate Isomerase, EC 5.3.1.8
   D-Mannose 6-phosphate <-> D-Fructose 6-phosphate  (cytosol)
   Genes: g.29664.CDS.924 or g.29664.CDS.1817 or g.29664.CDS.1239

5. Phosphomannomutase, EC 5.4.2.8
   D-Mannose 1-phosphate <-> D-Mannose 6-phosphate  (cytosol)
   Genes: g.29664.CDS.1141

6. Mannose-1-Phosphate Guanylyltransferase (GDP), EC 2.7.7.22
   GDP + proton + D-Mannose 1-phosphate -> GDP-alpha-D-mannose(2-) + hydrogenphosphate  (cytosol)
   Genes: (g.29664.CDS.521 or g.29664.CDS.2583) or (g.29664.CDS.521 or g.29664.CDS.2583)

7. xylose isomerase, EC 5.3.1.5
   D-glucose <-> D-Fructose  (cytosol)
   Genes: g.29664.CDS.2747

8. Hexokinase (D-Fructose:ATP), EC 2.7.1.1, 2.7.1.4
   ATP + D-Fructose -> ADP + D-Fructose 6-phosphate + proton  (cytosol)
   Genes: g.29664.CDS.1157 or g.29664.CDS.1313

Genes: g.29664.CDS.1307, g.29664.CDS.2122, g.29664.CDS.1157, g.29664.CDS.1313, g.29664.CDS.521, g.29664.CDS.2583, g.29664.CDS.924, g.29664.CDS.1817, g.29664.CDS.1239, g.29664.CDS.1141, g.29664.CDS.2747

Subsystem: Fructose and mannose metabolism